Vitamin B12 metabolism in Escherichia sp 1 1 43
Subsystem of AGORA2 Escherichia sp 1 1 43, a genome-scale metabolic model of Escherichia sp 1 1 43, version 2.01. It holds 5 reactions and 4 genes.

reaction | equation | compartment | EC | gene rule | PMID
Oxygen Independent coproporphyrinogen-III oxidase | 2 S-Adenosyl-L-methionine + Coproporphyrinogen III => 2 CO2 + 2 5-Deoxyadenosine + 2 L-methionine + Protoporphyrinogen IX | cytosol | 1.3.99.22 | 457400.3.peg.1927 | -
protoporphyrinogen oxidase (anaerobic) | 3 Fumarate + Protoporphyrinogen IX => Protoporphyrin + 3 Succinate | cytosol | 1.3.3.4 | 457400.3.peg.1914 | -
uroporphyrinogen methyltransferase | 2 S-Adenosyl-L-methionine + Uroporphyrinogen III => 2 S-Adenosyl-L-homocysteine + dihydrosirohydrochlorin + H+ | cytosol | 2.1.1.107 | 457400.3.peg.1412 | -
sirohydrochlorin dehydrogenase (NAD) | dihydrosirohydrochlorin + NAD+ => H+ + NADH + sirohydrochlorin | cytosol | 1.3.1.76, 2.1.1.107 | 457400.3.1412_1.peg or 457400.3.1412_1.peg | -
sirohydrochlorin ferrochelatase | Fe2+ + sirohydrochlorin => 3 H+ + Siroheme | cytosol | 2.1.1.107, 1.3.1.76, 4.99.1.4 | 457400.3.peg.1412 | -

Genes: 457400.3.peg.1927, 457400.3.peg.1914, 457400.3.1412_1.peg, 457400.3.peg.1412